One subsystem of GCF_000024405.1 (allons42/eBiota), a genome-scale metabolic model of an organism or community that the file does not name: 10 reactions and 13 genes.
The model file names no subsystems; reactions are grouped by the subsystem or pathway that their identifiers have in BiGG, VMH, KEGG or MetaCyc, so a group may be only a fragment of its pathway.

reaction | equation | compartment | EC | gene rule | PMID
D-serine dehydrogenase | NADP+ + D-Serine ⇌ 2-Aminomalonate semialdehyde + H+ + NADPH | cytosol | - | WP_012862086.1 | -
L-serine dehydrogenase | NADP+ + L-Serine ⇌ 2-Aminomalonate semialdehyde + H+ + NADPH | cytosol | 1.1.1.276 | WP_012862086.1 | -
Glycerate kinase | ATP + (R)-Glycerate → D-Glycerate 2-phosphate + ADP + H+ | cytosol | 2.7.1.31 | WP_012863018.1 | -
Phosphoglycerate dehydrogenase | 3-Phospho-D-glycerate + NAD+ → 3-Phosphohydroxypyruvate + H+ + NADH | cytosol | 1.1.1.95 | WP_012860409.1 or WP_012862138.1 or WP_012862445.1 or WP_012862967.1 | -
Phosphoserine transaminase | 3-Phosphohydroxypyruvate + L-Glutamate → 2-Oxoglutarate + O-Phospho-L-serine | cytosol | 2.6.1.52 | - | -
Phosphoserine phosphatase (L-serine) | H2O + O-Phospho-L-serine → Phosphate + L-Serine | cytosol | 3.1.3.3 | WP_012860113.1 or WP_012861039.1 or WP_012863528.1 | -
Glycine hydroxymethyltransferase, reversible | L-Serine + 5,6,7,8-Tetrahydrofolate ⇌ Glycine + H2O + 5,10-Methylenetetrahydrofolate | cytosol | 2.1.2.1 | WP_012861775.1 | -
L-serine deaminase | L-Serine → Ammonium + Pyruvate | cytosol | 4.3.1.19 | WP_012859588.1 or WP_012861519.1 | -
D-serine deaminase | D-Serine → Ammonium + Pyruvate | cytosol | 4.3.1.18 | WP_012861519.1 | -
L-threonine dehydrogenase | NAD+ + L-Threonine → L-2-Amino-3-oxobutanoate + H+ + NADH | cytosol | 1.1.1.103 | WP_012862644.1 | -

Subsystem: Glycine and Serine Metabolism